Amino Acid Metabolism in an organism or community that the file does not name
Subsystem of NT5072 (franciscozorrilla/melanie_screen_GEMs), a genome-scale metabolic model of an organism or community that the file does not name. It holds 3 reactions and 2 genes.
The model file names no subsystems; reactions are grouped by the subsystem or pathway that their identifiers have in BiGG, VMH, KEGG or MetaCyc, so a group may be only a fragment of its pathway.

reaction | equation | compartment | EC | gene rule | PMID
ALAD_L: L-alanine dehydrogenase | L-Alanine + H2O + NAD+ -> H+ + NADH + Ammonium + Pyruvate | cytosol | 1.4.1.1 | NZ_JVGP01000033_1_172 | -
PLPS: Pyridoxal-5-phosphate synthase | Glyceraldehyde 3-phosphate + L-Glutamine + Alpha-D-Ribose 5-phosphate -> L-Glutamate + H+ + 3 H2O + Phosphate + Pyridoxal 5'-phosphate | cytosol | - | - | -
ORNTAC: Ornithine transacetylase | N2-Acetyl-L-ornithine + L-Glutamate <-> N-Acetyl-L-glutamate + Ornithine | cytosol | 2.3.1.35 | NZ_JVGP01000033_1_50 | -